360106.6 (emmamglass/PATHGENN): Fructose and mannose metabolism
Organism: Campylobacter fetus subsp. fetus 82-40
8 reactions and 10 genes.
The model file names no subsystems; reactions are grouped by the subsystem or pathway that their identifiers have in BiGG, VMH, KEGG or MetaCyc, so a group may be only a fragment of its pathway.
Identifiers like cff:CFF8240_1065 are KEGG genes, often of other species, which seem to stand in for this genome's matching genes.

1. L-fucose:NAD+ 1-oxidoreductase, EC 1.1.1.122
   NAD + L-Fucose <=> L-Fucono-1,5-lactone + NADH + H+  (cytosol)
   Genes: cff:CFF8240_1065

2. Mannose-1-Phosphate Guanylyltransferase, EC 2.7.7.13
   D-Mannose1-phosphate + GTP => GDP-mannose + PPi  (cytosol)
   Genes: ful:C4N20_04100 or cff:CFF8240_0103

3. GDP-D-mannose 4,6-dehydratase, EC 4.2.1.47
   GDP-mannose => GDP-4-dehydro-D-rhamnose + H2O  (cytosol)
   Genes: hty:BN2458_PEG0800

4. D-Allose-6-Phosphate Aldose-Ketose-Isomerase, EC 5.3.1.-
   D-Allose 6-phosphate <=> Allulose 6-phosphate  (cytosol)
   Genes: cff:CFF8240_1171 or pcay:FRD00_24375

5. L-Fuculose-1-Phosphate Lactaldehyde-Lyase, EC 4.1.2.17
   L-Fuculose1-phosphate <=> Glycerone-phosphate + L-Lactaldehyde  (cytosol)
   Genes: cff:CFF8240_0568

6. D-Fructose 1-phosphate D-glyceraldehyde-3-phosphate-lyase, EC 4.1.2.13
   D-fructose-1-phosphate <=> D-Glyceraldehyde + Glycerone-phosphate  (cytosol)
   Genes: cff:CFF8240_0515

7. Protein-N(pai)-phosphohistidine:sugar N(pai)-phosphotransferase, EC 2.7.1.69
   D-Fructose + Protein N-pros-phosphohistidine <=> Protein histidine + D-fructose-1-phosphate  (cytosol)
   Genes: crx:CRECT_1700

8. D-Mannose 6-phosphate 1,6-phosphomutase, EC 5.4.2.8
   D-Mannose1-phosphate <=> D-mannose-6-phosphate  (cytosol)
   Genes: cff:CFF8240_0102